Vitamin B12 metabolism in Ruminococcus obeum A2-162
Subsystem of AGORA 1.03 Ruminococcus obeum A2-162, a genome-scale metabolic model of Ruminococcus obeum A2-162. It holds 34 reactions and 24 genes.

- ATP + Cobinamide + proton ⇌ Adenosyl cobinamide + triphosphate(5-) in the cytosol. Cobinamide adenyltransferase (EC 2.5.1.17), encoded by 657314.3.peg.1341 or 657314.3.peg.1694.
- Adenosyl cobinamide + ATP → Adenosyl cobinamide phosphate + ADP + proton in the cytosol. Adenosyl cobinamide kinase (EC 2.7.1.156), encoded by 657314.3.peg.2953.
- Adenosyl cobinamide phosphate + GTP + proton → Adenosine-GDP-cobinamide + Diphosphate in the cytosol. Adenosyl cobinamide phosphate guanyltransferase (EC 2.7.7.62), encoded by 657314.3.peg.2953.
- Adenosine-GDP-cobinamide + N1-(alpha-D-ribosyl)-5,6-dimethylbenzimidazole → Adenosylcobalamin + GMP + proton in the cytosol. Adenosylcobalamin 5-phosphate synthase (EC 2.7.8.26), encoded by 657314.3.peg.2952.
- ATP + Cob(I)alamin + proton ⇌ Adenosylcobalamin + triphosphate(5-) in the cytosol. cob(I)alamin adenosyltransferase (EC 2.5.1.17), encoded by 657314.3.peg.1341 or 657314.3.peg.1694.
- Adenosyl cobinamide + GTP → Adenosyl cobinamide phosphate + GDP + proton in the cytosol. Adenosyl cobinamide kinase (GTP), encoded by 657314.3.peg.2953.
- 2 Cob(I)alamin + proton + Nicotinamide adenine dinucleotide ⇌ 2 Cob(II)alamin + Nicotinamide adenine dinucleotide - reduced in the cytosol. NADH cobIIalamin oxidoreductase, encoded by 657314.3.peg.1690.
- S-Adenosyl-L-methionine + Precorrin 3B → S-Adenosyl-L-homocysteine + 3 proton + Precorrin 4 in the cytosol. precorrin-3B C17-methyltransferase (EC 2.1.1.131), encoded by 657314.3.peg.2253 and 657314.3.peg.2254.
- S-Adenosyl-L-methionine + Precorrin 4 → S-Adenosyl-L-homocysteine + proton + Precorrin 5 in the cytosol. precorrin-4 C11-methyltransferase (EC 2.1.1.133), encoded by 657314.3.peg.2251.
- proton + Nicotinamide adenine dinucleotide phosphate - reduced + Precorrin 6A → Nicotinamide adenine dinucleotide phosphate + Precorrin 6B in the cytosol. precorrin-6A reductase (EC 1.3.1.54), encoded by 657314.3.peg.2255.
- 2 S-Adenosyl-L-methionine + Precorrin 6B → 2 S-Adenosyl-L-homocysteine + carbon dioxide + 2 proton + Precorrin 8 in the cytosol. precorrin-6Y C5,15-methyltransferase (decarboxylating) (EC 2.1.1.132), encoded by 657314.3.peg.2255.
- proton + Precorrin 8 → Hydrogenobyrinate in the cytosol. precorrin-8X methylmutase (EC 5.4.99.61), encoded by 657314.3.peg.2260.
- 2 ATP + 2 L-glutamine + Water + Hydrogenobyrinate → 2 ADP + 2 L-glutamate(1-) + proton + Hydrogenobyrinate a,c diamide + Diphosphate in the cytosol. Hydrogenobyrinate  <=> Hydrogenobyrinate a,c diamide, encoded by 657314.3.peg.2256.
- N1-(5-Phospho-alpha-D-ribosyl)-5,6-dimethylbenzimidazole + Water → hydrogenphosphate + N1-(alpha-D-ribosyl)-5,6-dimethylbenzimidazole in the cytosol. alpha-ribazole 5-phosphate phosphatase (EC 3.1.3.73), encoded by 657314.3.peg.2144 or 657314.3.peg.2950.
- proton + L-Threonine O-3-phosphate → D-1-Aminopropan-2-ol O-phosphate + carbon dioxide in the cytosol. threonine-phosphate decarboxylase, encoded by 657314.3.peg.1264 or 657314.3.peg.2258.
- adenosyl-cobyric acid + D-1-Aminopropan-2-ol O-phosphate + ATP → Adenosyl cobinamide phosphate + ADP + proton + hydrogenphosphate in the cytosol. adenosylcobinamide-phosphate synthase (EC 6.3.1.10), encoded by 657314.3.peg.2257.
- 2 S-Adenosyl-L-methionine + Uroporphyrinogen III → 2 S-Adenosyl-L-homocysteine + dihydrosirohydrochlorin + proton in the cytosol. uroporphyrinogen methyltransferase (EC 2.1.1.107), encoded by 657314.3.peg.2309 and 657314.3.peg.2311.
- S-Adenosyl-L-methionine + dihydrosirohydrochlorin → S-Adenosyl-L-homocysteine + proton + Precorrin 3 A in the cytosol. precorrin-2 C20-methyltransferase (EC 2.1.1.130), encoded by 657314.3.peg.2265.
- Co2+ + dihydrosirohydrochlorin → cobalt-precorrin 2 + 3 proton in the cytosol. sirohydrochlorin cobaltochelatase (EC 4.99.1.3), encoded by 657314.3.peg.2309.
- S-Adenosyl-L-methionine + cobalt-precorrin 2 → S-Adenosyl-L-homocysteine + cobalt-precorrin 3 + proton in the cytosol. precorrin-2 C20-methyltransferase (EC 2.1.1.151), encoded by 657314.3.peg.2265.
- S-Adenosyl-L-methionine + cobalt-precorrin 3 → S-Adenosyl-L-homocysteine + cobalt-precorrin 4 in the cytosol. precorrin-3B C17-methyltransferase (EC 2.1.1.131), encoded by 657314.3.peg.2253 and 657314.3.peg.2254.
- S-Adenosyl-L-methionine + cobalt-precorrin 4 → S-Adenosyl-L-homocysteine + cobalt-precorrin 5 + proton in the cytosol. precorrin-4 C11-methyltransferase (EC 2.1.1.133), encoded by 657314.3.peg.2251.
- S-Adenosyl-L-methionine + cobalt-precorrin 5 + Water → acetaldehyde + S-Adenosyl-L-homocysteine + cobalt-precorrin 6 + proton in the cytosol. precorrin-5 C1-methyltransferase (EC 2.1.1.-), encoded by 657314.3.peg.2250.
- cobalt-precorrin 6 + proton + Nicotinamide adenine dinucleotide phosphate - reduced → cobalt-dihydro-precorrin 6 + Nicotinamide adenine dinucleotide phosphate in the cytosol. precorrin-6A reductase (EC 1.3.1.54), encoded by 657314.3.peg.2255.
- 2 S-Adenosyl-L-methionine + cobalt-dihydro-precorrin 6 → 2 S-Adenosyl-L-homocysteine + carbon dioxide + cobalt-precorrin 8 + proton in the cytosol. precorrin-6Y C5,15-methyltransferase (decarboxylating) (EC 2.1.1.132), encoded by 657314.3.peg.2255.
- cobalt-precorrin 8 ⇌ Cobyrinate in the cytosol. precorrin-8X methylmutase (EC 5.4.99.60), encoded by 657314.3.peg.2260.
- 2 ATP + Cobyrinate + 2 L-glutamine + Water → 2 ADP + Cob(II)yrinate a,c diamide + 2 L-glutamate(1-) + proton + Diphosphate in the cytosol. Cob(II)yrinate a,c-diamide synthase (glutamine-hydrolysing), encoded by 657314.3.peg.2256.
- 2 Cob(II)yrinate a,c diamide + Nicotinamide adenine dinucleotide - reduced → 2 Cob(I)yrinate a,c diamide + proton + Nicotinamide adenine dinucleotide in the cytosol. cob(II)yrinic acid a,c-diamide reductase, encoded by 657314.3.peg.2256.
- ATP + Cob(I)yrinate a,c diamide + proton → Adenosyl cobyrinate diamide + triphosphate(5-) in the cytosol. cob(I)yrinic acid a,c-diamide adenosyltransferase (EC 2.5.1.17), encoded by 657314.3.peg.1341 or 657314.3.peg.1694.
- Adenosyl cobyrinate diamide + 4 ATP + 4 L-glutamine + 4 Water → adenosyl-cobyric acid + 4 ADP + 4 L-glutamate(1-) + 4 proton + 4 hydrogenphosphate in the cytosol. adenosylcobyric acid synthase (glutamine-hydrolysing) (EC 6.3.5.10), encoded by 657314.3.peg.2259.
- adenosyl-cobyric acid + 1-Aminopropan-2-ol + ATP → Adenosyl cobinamide + ADP + proton + hydrogenphosphate in the cytosol. adenosylcobinamide-phosphate synthase (EC 6.3.1.10), encoded by 657314.3.peg.2257.
- dihydrosirohydrochlorin + Nicotinamide adenine dinucleotide → proton + Nicotinamide adenine dinucleotide - reduced + sirohydrochlorin in the cytosol. sirohydrochlorin dehydrogenase (NAD) (EC 1.3.1.76), encoded by 657314.3.peg.2309 and 657314.3.peg.2311.
- Co2+ + sirohydrochlorin → cobalt-precorrin 2 + proton in the cytosol. sirohydrochlorin cobaltochelatase, irreversible, encoded by 657314.3.peg.2269 or (657314.3.peg.421 and 657314.3.peg.422).
- Fe2+ + sirohydrochlorin → 3 proton + Siroheme in the cytosol. sirohydrochlorin ferrochelatase (EC 4.99.1.4), encoded by 657314.3.peg.2309.

Genes: 657314.3.peg.2953, 657314.3.peg.2257, 657314.3.peg.2259, 657314.3.peg.2952, 657314.3.peg.1341, 657314.3.peg.1694, 657314.3.peg.1690, 657314.3.peg.2265, 657314.3.peg.2253, 657314.3.peg.2254, 657314.3.peg.2251, 657314.3.peg.2250, 657314.3.peg.2255, 657314.3.peg.2260, 657314.3.peg.2256, 657314.3.peg.2144, 657314.3.peg.2950, 657314.3.peg.2309, 657314.3.peg.2269, 657314.3.peg.421, 657314.3.peg.422, 657314.3.peg.2311, 657314.3.peg.1264, 657314.3.peg.2258